Pathway: Phosphonate and phosphinate metabolism - Pseudomonas sp. J380
KEGG pathway pssj00440
Organism: Pseudomonas sp. J380
Derived from the reference map by orthology, which does not show that the pathway is active here.
Only part of this genome's gene assignments is listed here.
Class: Metabolism > Metabolism of other amino acids

Reactions
* Phosphoenolpyruvate <=> 3-Phosphonopyruvate (R00661, EC 5.4.2.9). Catalysed by phosphoenolpyruvate phosphomutase: aepX (FXO12_23185).
